Pathway: Atrazine degradation - Acinetobacter sp. ASP199
KEGG pathway acaq00791
Organism: Acinetobacter sp. ASP199 (Prokaryotes > Bacteria > other Gammaproteobacteria > Acinetobacter)
Derived from the reference map by orthology, which does not show that the pathway is active here.
Only part of this genome's gene assignments is listed here.
Class: Metabolism > Xenobiotics biodegradation and metabolism

Reactions
  Urea => CO2. Urea + H2O <=> CO2 + 2 Ammonia (R00131, EC 3.5.1.5). Catalysed by urease subunit alpha: ureC (IHE35_07355); urease subunit gamma: ureA (IHE35_07365).
  Urea => HCO3-. Urea + 2 H2O <=> HCO3- + 2 Ammonia (R13420, EC 3.5.1.5). Catalysed by urease subunit alpha: ureC; urease subunit gamma: ureA.
